One subsystem of 1496.2126.PATRIC.KEGGprot.bhi (csbl/cdifficile_diet_interactions), a genome-scale metabolic model of an organism or community that the file does not name: 8 reactions and 26 genes.
The model file names no subsystems; reactions are grouped by the subsystem or pathway that their identifiers have in BiGG, VMH, KEGG or MetaCyc, so a group may be only a fragment of its pathway.
Gene identifiers with a prefix, such as age:AA314_06455, appear to be sequence matches in KEGG and can belong to other species.

1. ATP:selenate adenylyltransferase, EC 2.7.7.4
   Selenate + ATP <=> PPi + Adenylylselenate  (cytosol)
   Genes: age:AA314_06455 or azz:DEW08_13305 or cace:CACET_c13400 or dvn:HQ394_03370 or ebi:EbC_35320 or siw:GH266_22410

2. Hydrogen selenide:NADP+ oxidoreductase, EC 1.8.1.-, 1.8.1.9
   Selenite + 3 NADPH + 4 H+ <=> Selenide + 3 H2O + 3 NADP  (cytosol)
   Genes: cdf:CD630_23560 or mkr:MKOR_10210 or chy:CHY_0560 or pdc:CDIF630_01876 or cdf:CD630_21170 or mcht:MCHIJ_41150

3. Selenide,Water Dikinase, EC 2.7.9.3
   H2O + ATP + Selenide <=> Phosphate + AMP + H+ + Selenophosphate  (cytosol)
   Genes: cdf:CD630_24960

4. Selenocysteine synthase, EC 2.9.1.1
   Selenophosphate + L-Seryl-tRNA(Sec) <=> L-Selenocysteinyl-tRNA(Sec) + Phosphate + 2 H+  (cytosol)
   Genes: yfr:AW19_2793 or pdc:CDIF630_02742

5. methaneselenol:NADP+ oxidoreductase, EC 1.8.1.9
   Methylselenic acid + 2 NADPH + 3 H+ <=> Methaneselenol + 2 H2O + 2 NADP  (cytosol)
   Genes: cdf:CD630_23560 or mkr:MKOR_10210 or chy:CHY_0560 or pdc:CDIF630_01876 or cdf:CD630_21170 or mcht:MCHIJ_41150

6. Selenomethionine methanethiol-lyase (deaminating), EC 4.4.1.1, 4.4.1.11
   Selenomethionine + H2O <=> Methaneselenol + NH3 + 2-Oxobutyrate  (cytosol)
   Genes: cbi:CLJ_B0032 or cdf:CD630_35770

7. Selenocystathionine L-homocysteine-lyase (deaminating), EC 4.4.1.8
   Selenocystathionine + H2O <=> NH3 + Pyruvate + Selenohomocysteine  (cytosol)
   Genes: cdc:CD196_2330 or cdf:CD630_26960 or cdc:CD196_2817 or fpe:Ferpe_0257 or cdf:CD630_27330 or cdc:CD196_1806 or cdf:CD630_34410

8. 5-methyltetrahydropteroyltri-L-glutamate:L-selenohomocysteine Se-methyltransferase, EC 2.1.1.13, 2.1.1.14
   5-Methyltetrahydropteroyltri-L-glutamate + Selenohomocysteine <=> Tetrahydropteroyltri-L-glutamate + Selenomethionine  (cytosol)
   Genes: eel:EUBELI_01383 or cdf:CD630_35960

Genes: age:AA314_06455, azz:DEW08_13305, cace:CACET_c13400, dvn:HQ394_03370, ebi:EbC_35320, siw:GH266_22410, yfr:AW19_2793, pdc:CDIF630_02742, cdf:CD630_23560, mkr:MKOR_10210, chy:CHY_0560, pdc:CDIF630_01876, cdf:CD630_21170, mcht:MCHIJ_41150, cdc:CD196_2330, cdf:CD630_26960, cdc:CD196_2817, fpe:Ferpe_0257, cdf:CD630_27330, cdc:CD196_1806, cdf:CD630_34410, eel:EUBELI_01383, cdf:CD630_35960, cbi:CLJ_B0032, cdf:CD630_35770, cdf:CD630_24960

Subsystem: Selenocompound metabolism